Ruminococcus flavefaciens_17 (mohammadrezazargar/cowmunity1.0): Nicotinate and nicotinamide metabolism
Organism: Ruminococcus flavefaciens 17
14 reactions and 14 genes.
The model file names no subsystems; reactions are grouped by the subsystem or pathway that their identifiers have in BiGG, VMH, KEGG or MetaCyc, so a group may be only a fragment of its pathway.

1. ATP:NAD+ 2'-phosphotransferase, EC 2.7.1.23
   ATP + NAD <=> NADP + ADP + H+  (cytosol_0)
   Genes: fig|1030842.4.peg.911

2. L-aspartate:oxygen oxidoreductase, EC 1.4.3.16
   O2 + L-Aspartate => H2O2 + H+ + Iminoaspartate  (cytosol_0)
   Genes: fig|1030842.4.peg.780 or fig|1030842.4.peg.1016

3. glycerone phosphate:iminosuccinate alkyltransferase (cyclizing), EC 2.5.1.72
   2 H2O + Phosphate + Quinolinate <=> Glycerone-phosphate + Iminoaspartate  (cytosol_0)

4. N-Ribosylnicotinamide:orthophosphate ribosyltransferase, EC 2.4.2.1
   Phosphate + N-Ribosylnicotinamide <=> H+ + Nicotinamide + Ribose 1-phosphate  (cytosol_0)
   Genes: fig|1030842.4.peg.2187

5. Nicotinamide amidohydrolase, EC 3.5.1.19, 3.5.1.4
   H2O + Nicotinamide => NH3 + Niacin  (cytosol_0)
   Genes: fig|1030842.4.peg.2539

6. Nicotinate D-ribonucleotide:diphosphate phosphoribosyltransferase, EC 2.4.2.11
   PPi + Nicotinate ribonucleotide <=> PRPP + Niacin  (cytosol_0)
   Genes: fig|1030842.4.peg.2537 or fig|1030842.4.peg.2538

7. Nicotinate-nucleotide:pyrophosphate phosphoribosyltransferase (carboxylating), EC 2.4.2.19
   H+ + PRPP + Quinolinate => CO2 + PPi + Nicotinate ribonucleotide  (cytosol_0)
   Genes: fig|1030842.4.peg.1020

8. ATP:nicotinamide-nucleotide adenylyltransferase, EC 2.7.7.1, 2.7.7.18
   ATP + Nicotinate ribonucleotide <=> PPi + Deamido-NAD  (cytosol_0)
   Genes: fig|1030842.4.peg.134 or fig|1030842.4.peg.2065 or fig|1030842.4.peg.134

9. deamido-NAD+:ammonia ligase (AMP-forming), EC 6.3.1.5, 6.3.5.1
   ATP + NH3 + Deamido-NAD => NAD + PPi + AMP + 2 H+  (cytosol_0)
   Genes: fig|1030842.4.peg.1508 or fig|1030842.4.peg.241

10. Deamido-NAD+:L-glutamine amido-ligase (AMP-forming), EC 6.3.5.1
   H2O + ATP + L-Glutamine + Deamido-NAD => NAD + PPi + AMP + L-Glutamate + 2 H+  (cytosol_0)
   Genes: fig|1030842.4.peg.1508

11. Nicotinate D-ribonucleoside:orthophosphate ribosyltransferase, EC 2.4.2.1
   Phosphate + Nicotinate D-ribonucleoside <=> H+ + Niacin + Ribose 1-phosphate  (cytosol_0)
   Genes: fig|1030842.4.peg.2187

12. ATP:N-ribosylnicotinamide 5'-phosphotransferase, EC 2.7.1.22
   ATP + N-Ribosylnicotinamide <=> ADP + H+ + Nicotinamide ribonucleotide  (cytosol_0)
   Genes: fig|1030842.4.peg.2467

13. ATP:nicotinamide-nucleotide adenylyltransferase, EC 2.7.7.1, 2.7.7.18
   ATP + Nicotinamide ribonucleotide <=> NAD + PPi  (cytosol_0)
   Genes: fig|1030842.4.peg.2065 or fig|1030842.4.peg.134

14. 2,6-dihydroxypseudooxynicotinehydrolase, EC 3.7.1.-, 3.7.1.19
   H2O + 2,6-Dihydroxypseudooxynicotine <=> H+ + 2,6-Dihydroxypyridine + 4-Methylaminobutyrate  (cytosol_0)
   Genes: fig|1030842.4.peg.3135